Path2Models BMID000000142013: Glucosinolate biosynthesis
Organism: Campylobacter jejuni subsp. jejuni serotype O:23/36 (strain 81-176)
3 reactions and 1 gene.
The model assigns no subsystems; reactions are grouped by the KEGG pathway of their KEGG reaction, so a group may be only a fragment of its pathway. Arrows are two-way because the pipeline did not curate directions.

- 3-methyl-2-oxobutanoate + L-glutamate <-> L-valine zwitterion + 2-oxoglutarate in the intracellular. L-Valine:2-oxoglutarate aminotransferase (EC 2.6.1.42, 2.6.1.6), encoded by CJJ81176_0296.
- 2-oxoglutarate + L-isoleucine zwitterion <-> (S)-3-methyl-2-oxovalerate + L-glutamate in the intracellular. L-Isoleucine:2-oxoglutarate aminotransferase (EC 2.6.1.42, 2.6.1.67), encoded by CJJ81176_0296.
- 4-methyl-2-oxopentanoate + L-glutamate <-> L-leucine zwitterion + 2-oxoglutarate in the intracellular. L-Leucine:2-oxoglutarate aminotransferase (EC 2.6.1.42, 2.6.1.6, 2.6.1.67), encoded by CJJ81176_0296.